model_Lplantarum_diamond_auto (BioSystemsUM/merlinv4_paper): Citrate cycle (TCA cycle)
Organism: Lactiplantibacillus plantarum WCFS1
4 reactions and 14 genes.

- ATP + Pyruvate + HCO3- ⇌ ADP + Orthophosphate + Oxaloacetate in the inside. ATP + Pyruvate + HCO3- <=> ADP + Orthophosphate + Oxaloacetate (EC 6.4.1.1), encoded by (lp_2136 and lp_0590) or lp_2136 or (lp_2136 and lp_1678).
- ATP + Oxaloacetate ⇌ Phosphoenolpyruvate + ADP + CO2 in the inside. ATP + Oxaloacetate <=> ADP + Phosphoenolpyruvate + CO2 (EC 4.1.1.49), encoded by lp_3418.
- (S)-Malate ⇌ H2O + Fumarate in the inside. (S)-Malate <=> Fumarate + H2O (EC 4.2.1.2), encoded by lp_1112 or lp_2830 or (lp_1090 and lp_1089).
- Thiamin diphosphate + Pyruvate ⇌ 2-(alpha-Hydroxyethyl)thiamine diphosphate + CO2 in the inside. Pyruvate + Thiamin diphosphate <=> 2-(alpha-Hydroxyethyl)thiamine diphosphate + CO2 (EC 4.1.1.1, 2.2.1.6, 1.2.4.1), encoded by lp_2153 or lp_0852 or lp_2154 or lp_3589 or lp_2629 or lp_3587.